succinateaerobicNH4 (SBRG/MetPath): Purine and Pyrimidine Biosynthesis
Organism: Escherichia coli str. K-12 substr. MG1655
25 reactions and 22 genes.

reaction | equation | compartment | EC | gene rule | PMID
AIRC3: Phosphoribosylaminoimidazole carboxylase (mutase rxn) | 5-amino-1-(5-phospho-D-ribosyl)imidazole-4-carboxylate ⇌ 5-phosphoribosyl-5-carboxyaminoimidazole | cytosol | 5.4.99.18 | purE [b0523] | -
ASPCT: Aspartate carbamoyltransferase | L-Aspartate + Carbamoyl phosphate → N-Carbamoyl-L-aspartate + H+ + Phosphate | cytosol | 2.1.3.2 | (pyrI [b4244] and pyrB [b4245]) or pyrB [b4245] | -
DHORTS: Dihydroorotase | (S)-Dihydroorotate + H2O ⇌ N-Carbamoyl-L-aspartate + H+ | cytosol | 3.5.2.3 | pyrC [b1062] | -
CTPS2: CTP synthase (glutamine) | ATP + L-Glutamine + H2O + UTP → ADP + CTP + L-Glutamate + 2 H+ + Phosphate | cytosol | 6.3.4.2 | pyrG [b2780] | -
DHORD2: Dihydoorotic acid dehydrogenase (quinone8) | (S)-Dihydroorotate + Ubiquinone-8 → Orotate + Ubiquinol-8 | cytosol | - | pyrD [b0945] | -
ORPT: Orotate phosphoribosyltransferase | Orotidine 5'-phosphate + Diphosphate ⇌ Orotate + 5-Phospho-alpha-D-ribose 1-diphosphate | cytosol | 2.4.2.10 | pyrE [b3642] | -
GLUPRT: Glutamine phosphoribosyldiphosphate amidotransferase | L-Glutamine + H2O + 5-Phospho-alpha-D-ribose 1-diphosphate → L-Glutamate + Diphosphate + 5-Phospho-beta-D-ribosylamine | cytosol | 2.4.2.14 | purF [b2312] | -
PRAGSr: Phosphoribosylglycinamide synthase | ATP + Glycine + 5-Phospho-beta-D-ribosylamine ⇌ ADP + N1-(5-Phospho-D-ribosyl)glycinamide + H+ + Phosphate | cytosol | 6.3.4.13 | purD [b4005] | -
GARFT: Phosphoribosylglycinamide formyltransferase | 10-Formyltetrahydrofolate + N1-(5-Phospho-D-ribosyl)glycinamide ⇌ N2-Formyl-N1-(5-phospho-D-ribosyl)glycinamide + H+ + 5,6,7,8-Tetrahydrofolate | cytosol | 2.1.2.2 | purN [b2500] | -
PRFGS: Phosphoribosylformylglycinamidine synthase | ATP + N2-Formyl-N1-(5-phospho-D-ribosyl)glycinamide + L-Glutamine + H2O → ADP + 2-(Formamido)-N1-(5-phospho-D-ribosyl)acetamidine + L-Glutamate + H+ + Phosphate | cytosol | 6.3.5.3 | purL [b2557] | -
PRAIS: Phosphoribosylaminoimidazole synthase | ATP + 2-(Formamido)-N1-(5-phospho-D-ribosyl)acetamidine → ADP + 5-amino-1-(5-phospho-D-ribosyl)imidazole + 2 H+ + Phosphate | cytosol | 6.3.3.1 | purM [b2499] | -
AIRC2: Phosphoribosylaminoimidazole carboxylase | 5-amino-1-(5-phospho-D-ribosyl)imidazole + ATP + Bicarbonate → 5-phosphoribosyl-5-carboxyaminoimidazole + ADP + H+ + Phosphate | cytosol | 6.3.4.18 | purK [b0522] | -
AICART: Phosphoribosylaminoimidazolecarboxamide formyltransferase | 10-Formyltetrahydrofolate + 5-Amino-1-(5-Phospho-D-ribosyl)imidazole-4-carboxamide ⇌ 5-Formamido-1-(5-phospho-D-ribosyl)imidazole-4-carboxamide + 5,6,7,8-Tetrahydrofolate | cytosol | 2.1.2.3 | purH [b4006] | -
IMPC: IMP cyclohydrolase | H2O + IMP ⇌ 5-Formamido-1-(5-phospho-D-ribosyl)imidazole-4-carboxamide | cytosol | 2.1.2.3, 3.5.4.10 | purH [b4006] | -
GART: GAR transformylase-T | ATP + Formate + N1-(5-Phospho-D-ribosyl)glycinamide → ADP + N2-Formyl-N1-(5-phospho-D-ribosyl)glycinamide + H+ + Phosphate | cytosol | 2.1.2, 2.1.2.- | purT [b1849] | -
DHORD5: Dihydroorotic acid (menaquinone-8) | (S)-Dihydroorotate + Menaquinone 8 → Menaquinol 8 + Orotate | cytosol | - | pyrD [b0945] | -
OMPDC: Orotidine-5'-phosphate decarboxylase | H+ + Orotidine 5'-phosphate → CO2 + UMP | cytosol | 4.1.1.23 | pyrF [b1281] | -
PRASCSi: Phosphoribosylaminoimidazolesuccinocarboxamide synthase | 5-amino-1-(5-phospho-D-ribosyl)imidazole-4-carboxylate + L-Aspartate + ATP → (S)-2-[5-Amino-1-(5-phospho-D-ribosyl)imidazole-4-carboxamido]succinate + ADP + H+ + Phosphate | cytosol | 6.3.2.6 | purC [b2476] | -
ADSL2r: Adenylosuccinate lyase | (S)-2-[5-Amino-1-(5-phospho-D-ribosyl)imidazole-4-carboxamido]succinate ⇌ 5-Amino-1-(5-Phospho-D-ribosyl)imidazole-4-carboxamide + Fumarate | cytosol | 4.3.2.2 | purB [b1131] | -
ADSL1r: Adenylsuccinate lyase | N6-(1,2-Dicarboxyethyl)-AMP ⇌ AMP + Fumarate | cytosol | 4.3.2.2 | purB [b1131] | -
DHORDfum: Fumarate dependent DHORD | (S)-Dihydroorotate + Fumarate → Orotate + Succinate | cytosol | 1.3.98.1 | - | -
ADSS: Adenylosuccinate synthase | L-Aspartate + GTP + IMP → N6-(1,2-Dicarboxyethyl)-AMP + GDP + 2 H+ + Phosphate | cytosol | 6.3.4.4 | purA [b4177] | -
GMPR: GMP reductase | GMP + 2 H+ + NADPH → IMP + NADP+ + Ammonium | cytosol | 1.7.1.7 | guaC [b0104] | -
IMPD: IMP dehydrogenase | H2O + IMP + NAD+ → H+ + NADH + Xanthosine 5'-phosphate | cytosol | 1.1.1.205 | guaB [b2508] | -
GMPS2: GMP synthase | ATP + L-Glutamine + H2O + Xanthosine 5'-phosphate → AMP + L-Glutamate + GMP + 2 H+ + Diphosphate | cytosol | 6.3.5.2 | guaA [b2507] | -